# Metabolic pathways - Natator depressus (flatback sea turtle) (part 10 of 11)
KEGG pathway nds01100
Organism: Natator depressus (flatback sea turtle) (Eukaryotes > Animals > Reptiles > Testudines)
Genes are placed on KEGG's reference pathway by orthology. The organism may not use every step.
Only part of this genome's gene assignments is listed here.

[Further reactions]
- P1,P4-Bis(5'-uridyl) tetraphosphate <=> UTP. P1,P4-Bis(5'-uridyl) tetraphosphate + H2O <=> UTP + UMP (R00969, EC 3.6.1.17). Catalysed by bis(5'-nucleosidyl)-tetraphosphatase: NUDT2.
- Dolichyl phosphate D-mannose <=> GDP-mannose + Dolichyl phosphate. GDP-mannose + Dolichyl phosphate <=> GDP + Dolichyl phosphate D-mannose (R01009, EC 2.4.1.83). Catalysed by dolichol phosphate-mannose biosynthesis regulatory protein: DPM2; dolichol-phosphate mannosyltransferase subunit 3: DPM3 (141977137).
- D-Ribose <=> D-Ribose 5-phosphate. ATP + D-Ribose <=> ADP + D-Ribose 5-phosphate (R01051, EC 2.7.1.15). Catalysed by ribokinase: RBKS (141985217).
- ADP-ribose <=> D-Ribose 5-phosphate. ADP-ribose + H2O <=> AMP + D-Ribose 5-phosphate (R01054, EC 3.6.1.13, 3.6.1.53). Catalysed by manganese-dependent ADP-ribose/CDP-alcohol diphosphatase: ADPRM (141998948); ADP-ribose diphosphatase / 8-oxo-dGDP phosphatase / ADP-D-ribose pyrophosphorylase: NUDT5 (141980906); ADP-ribose diphosphatase: NUDT9 (141986252).
- Histamine <=> L-Histidine. L-Histidine <=> Histamine + CO2 (R01167, EC 4.1.1.22). Catalysed by histidine decarboxylase: HDC (141994550).
- P1,P4-Bis(5'-guanosyl) tetraphosphate <=> GTP. P1,P4-Bis(5'-guanosyl) tetraphosphate + H2O <=> GTP + GMP (R01232, EC 3.6.1.17). Catalysed by bis(5'-nucleosidyl)-tetraphosphatase: NUDT2.
- 2-Oxosuccinamate <=> Oxaloacetate. 2-Oxosuccinamate + H2O <=> Oxaloacetate + Ammonia (R00348, EC 3.5.1.3). Catalysed by omega-amidase: NIT2.
- Acyl-[acyl-carrier protein] <=> trans-2,3-Dehydroacyl-[acyl-carrier protein]. Acyl-[acyl-carrier protein] + NADP+ <=> trans-2,3-Dehydroacyl-[acyl-carrier protein] + NADPH + H+ (R01404, EC 1.3.1.-). Catalysed by fatty acid synthase, animal type: FASN; mitochondrial enoyl-[acyl-carrier protein] reductase / trans-2-enoyl-CoA reductase: MECR.
- Cob(I)alamin <=> Cobamide coenzyme. ATP + Cob(I)alamin <=> Triphosphate + Cobamide coenzyme (R01492, EC 2.5.1.17). Catalysed by cob(I)alamin adenosyltransferase: MMAB.
- Deoxycytidine <=> dCMP. dCMP + H2O <=> Deoxycytidine + Orthophosphate (R01664, EC 3.1.3.5, 3.1.3.89). Catalysed by 5'-nucleotidase: NT5C1A, NT5C1B, 141987934, 141988830, NT5C2, NT5M, NT5C; 5'-deoxynucleotidase: HDDC2; 5'-nucleotidase: NT5E.
- Deoxycytidine <=> dCMP. ATP + Deoxycytidine <=> ADP + dCMP (R01666, EC 2.7.1.74). Catalysed by deoxycitidine/deoxyadenosine/deoxyguanosine kinase: DCK.
- Pyridoxal <=> 4-Pyridoxate. Pyridoxal + Oxygen + H2O <=> 4-Pyridoxate + Hydrogen peroxide (R01709, EC 1.2.3.1). Catalysed by aldehyde oxidase: AOX1, 141996111.
- Pyridoxal <=> Pyridoxamine. Pyridoxamine + H2O + Oxygen <=> Pyridoxal + Ammonia + Hydrogen peroxide (R01710, EC 1.4.3.5). Catalysed by pyridoxamine 5'-phosphate oxidase: PNPO.
- Pyridoxal <=> Pyridoxine. Pyridoxine + Oxygen <=> Pyridoxal + Hydrogen peroxide (R01711, EC 1.4.3.5). Catalysed by pyridoxamine 5'-phosphate oxidase: PNPO.
- (R)-S-Lactoylglutathione <=> (R)-Lactate. (R)-S-Lactoylglutathione + H2O <=> Glutathione + (R)-Lactate (R01736, EC 3.1.2.6). Catalysed by hydroxyacylglutathione hydrolase: 141994734.
- Sedoheptulose <=> Sedoheptulose 7-phosphate. ATP + Sedoheptulose <=> ADP + Sedoheptulose 7-phosphate (R01844, EC 2.7.1.14). Catalysed by sedoheptulokinase: SHPK (142000437).
- Histamine <=> Imidazole-4-acetaldehyde. Histamine + Oxygen + H2O <=> Imidazole-4-acetaldehyde + Ammonia + Hydrogen peroxide (R02150, EC 1.4.3.22). Catalysed by diamine oxidase: AOC1.
- Imidazole-4-acetaldehyde <=> Imidazole-4-acetate. Imidazole-4-acetaldehyde + NAD+ + H2O <=> Imidazole-4-acetate + NADH + H+ (R04065, EC 1.2.1.3). Catalysed by aldehyde dehydrogenase (NAD+): ALDH16A1, ALDH2, ALDH3A2; aldehyde dehydrogenase family 9 member A1: ALDH9A1; aldehyde dehydrogenase family 7 member A1: ALDH7A1.
- N-Methylhistamine <=> Methylimidazole acetaldehyde. N-Methylhistamine + H2O + Oxygen <=> Methylimidazole acetaldehyde + Ammonia + Hydrogen peroxide (R04674, EC 1.4.3.22, 1.4.3.4). Catalysed by monoamine oxidase: MAOA, 141996867; diamine oxidase: AOC1.
- 5alpha-Pregnane-3,20-dione <=> Progesterone. 5alpha-Pregnane-3,20-dione + NADP+ <=> Progesterone + NADPH + H+ (R02208, EC 1.3.1.22). Catalysed by 3-oxo-5-alpha-steroid 4-dehydrogenase 1: SRD5A1; 3-oxo-5-alpha-steroid 4-dehydrogenase 2: SRD5A2; 3-oxo-5-alpha-steroid 4-dehydrogenase 3 / polyprenol reductase: SRD5A3.
- Prostaglandin H2 <=> Prostaglandin G2. Prostaglandin H2 + Acceptor + H2O <=> Prostaglandin G2 + Reduced acceptor (R00073, EC 1.14.99.1). Catalysed by prostaglandin-endoperoxide synthase 1: PTGS1 (141999765); prostaglandin-endoperoxide synthase 2: PTGS2 (141992273).
- Prostaglandin G2 <=> Arachidonate. Arachidonate + 2 Oxygen <=> Prostaglandin G2 (R01590, EC 1.14.99.1). Catalysed by prostaglandin-endoperoxide synthase 1: PTGS1; prostaglandin-endoperoxide synthase 2: PTGS2.
- Arachidonate <=> Phosphatidylcholine. Phosphatidylcholine + H2O <=> 1-Acyl-sn-glycero-3-phosphocholine + Arachidonate (R01317, EC 3.1.1.4). Catalysed by secretory phospholipase A2: 141984352, PLA2G12B, PLA2G10, PLA2G3, PLA2G1B, PROCA1, 142000830; phospholipase B1, membrane-associated: PLB1; cytosolic phospholipase A2: 141989761, 141990086; calcium-independent phospholipase A2: PLA2G6.
- 12(S)-HPETE <=> Hepoxilin A3 (R07039, EC 5.4.4.7). Catalysed by hydroperoxy icosatetraenoate dehydratase/isomerase: 141979016.
- 12(S)-HPETE <=> Hepoxilin B3 (R07040, EC 5.4.4.7). Catalysed by hydroperoxy icosatetraenoate dehydratase/isomerase: 141979016.
- Arachidonate <=> 14,15-EET. Arachidonate + Oxygen + NADPH + H+ <=> 14,15-EET + NADP+ + H2O (R07048, EC 1.14.14.1). Catalysed by cytochrome P450 family 2 subfamily C: 141999079.
- 14,15-EET <=> 14,15-DHET. 14,15-EET + H2O <=> 14,15-DHET (R07108, EC 3.3.2.10). Catalysed by soluble epoxide hydrolase / lipid-phosphate phosphatase: EPHX2.
- Arachidonate <=> 11,12-EET. Arachidonate + Oxygen + NADPH + H+ <=> 11,12-EET + NADP+ + H2O (R07050, EC 1.14.14.1). Catalysed by cytochrome P450 family 2 subfamily C: 141999079.
- 11,12-EET <=> 11,12-DHET. 11,12-EET + H2O <=> 11,12-DHET (R07109, EC 3.3.2.10). Catalysed by soluble epoxide hydrolase / lipid-phosphate phosphatase: EPHX2.
- Arachidonate <=> 8,9-EET. Arachidonate + Oxygen + NADPH + H+ <=> 8,9-EET + NADP+ + H2O (R07051, EC 1.14.14.1). Catalysed by cytochrome P450 family 2 subfamily C: 141999079.
- 8,9-EET <=> 8,9-DHET. 8,9-EET + H2O <=> 8,9-DHET (R07110, EC 3.3.2.10). Catalysed by soluble epoxide hydrolase / lipid-phosphate phosphatase: EPHX2.
- Arachidonate <=> 5,6-EET. Arachidonate + Oxygen + NADPH + H+ <=> 5,6-EET + NADP+ + H2O (R07052, EC 1.14.14.1). Catalysed by cytochrome P450 family 2 subfamily C: 141999079.
- 5,6-EET <=> 5,6-DHET. 5,6-EET + H2O <=> 5,6-DHET (R07111, EC 3.3.2.10). Catalysed by soluble epoxide hydrolase / lipid-phosphate phosphatase: EPHX2.
- Prostaglandin H2 <=> Prostaglandin I2 (R02267, EC 5.3.99.4). Catalysed by prostacyclin synthase: PTGIS (141997303).
- Prostaglandin D2 <=> Prostaglandin H2. Prostaglandin H2 <=> Prostaglandin D2 (R02266, EC 5.3.99.2). Catalysed by prostaglandin-H2 D-isomerase: PTGDS (141999679); prostaglandin-H2 D-isomerase / glutathione transferase: HPGDS.
- Thromboxane A2 <=> Prostaglandin H2. Prostaglandin H2 <=> Thromboxane A2 (R02268, EC 5.3.99.5). Catalysed by thromboxane-A synthase: TBXAS1 (141978386).
- Nicotinamide-beta-riboside <=> Nicotinamide D-ribonucleotide. Nicotinamide D-ribonucleotide + H2O <=> Nicotinamide-beta-riboside + Orthophosphate (R02323, EC 3.1.3.5). Catalysed by 5'-nucleotidase: NT5C1A, NT5C1B, 141987934, 141988830, NT5C2, NT5M, NT5C; 5'-nucleotidase: NT5E.
- Nicotinamide D-ribonucleotide <=> NAD+. NAD+ + H2O <=> AMP + Nicotinamide D-ribonucleotide (R00103, EC 3.6.1.22, 3.6.1.9). Catalysed by ectonucleotide pyrophosphatase/phosphodiesterase family member 1/3: ENPP3, ENPP1; NAD+ diphosphatase: NUDT12, NUDT13.
- Nicotinamide D-ribonucleotide <=> NAD+. ATP + Nicotinamide D-ribonucleotide <=> Diphosphate + NAD+ (R00137, EC 2.7.7.1, 2.7.7.18). Catalysed by nicotinamide mononucleotide adenylyltransferase: NMNAT1, NMNAT2, NMNAT3.
- Nicotinamide D-ribonucleotide <=> Nicotinamide. Nicotinamide D-ribonucleotide + Diphosphate <=> Nicotinamide + 5-Phospho-alpha-D-ribose 1-diphosphate (R01271, EC 2.4.2.12). Catalysed by nicotinamide phosphoribosyltransferase: NAMPT (141980826).
- Nicotinamide-beta-riboside <=> Nicotinamide D-ribonucleotide. ATP + Nicotinamide-beta-riboside <=> ADP + Nicotinamide D-ribonucleotide (R02324, EC 2.7.1.22). Catalysed by nicotinamide/nicotinate riboside kinase: NMRK2.
- Bilirubin <=> Bilirubin beta-diglucuronide. 2 UDP-glucuronate + Bilirubin <=> 2 UDP + Bilirubin beta-diglucuronide (R02389, EC 2.4.1.17). Catalysed by glucuronosyltransferase: 141986069.
- Bilirubin <=> Biliverdin. Bilirubin + NAD+ <=> Biliverdin + NADH + H+ (R02391, EC 1.3.1.24). Catalysed by biliverdin reductase: BLVRA (141981605).
- Bilirubin <=> Biliverdin. Bilirubin + NADP+ <=> Biliverdin + NADPH + H+ (R02393, EC 1.3.1.24). Catalysed by biliverdin reductase: BLVRA.
- Cysteamine <=> Hypotaurine. Cysteamine + Oxygen <=> Hypotaurine (R02467, EC 1.13.11.19). Catalysed by cysteamine dioxygenase: ADO (141990938).
- Deoxycytidine <=> Deoxyuridine. Deoxycytidine + H2O <=> Deoxyuridine + Ammonia (R02485, EC 3.5.4.5). Catalysed by cytidine deaminase: CDA.
- Deoxyuridine <=> dUMP. ATP + Deoxyuridine <=> ADP + dUMP (R02099, EC 2.7.1.21). Catalysed by thymidine kinase: TK2, TK1.
- Deoxyuridine <=> dUMP. dUMP + H2O <=> Deoxyuridine + Orthophosphate (R02102, EC 3.1.3.5, 3.1.3.89). Catalysed by 5'-nucleotidase: NT5C1A, NT5C1B, 141987934, 141988830, NT5C2, NT5M, NT5C; 5'-deoxynucleotidase: HDDC2; 5'-nucleotidase: NT5E.
- Deoxyuridine <=> Uracil. Deoxyuridine + Orthophosphate <=> Uracil + 2-Deoxy-D-ribose 1-phosphate (R02484, EC 2.4.2.3, 2.4.2.4). Catalysed by uridine phosphorylase: UPP1, UPP2; thymidine phosphorylase: TYMP.
- (R)-Lactaldehyde <=> Methylglyoxal. (R)-Lactaldehyde + NAD+ <=> Methylglyoxal + NADH + H+ (R02527, EC 1.1.1.79). Catalysed by glyoxylate/hydroxypyruvate reductase: GRHPR, 141987803.
- (R)-S-Lactoylglutathione <=> Methylglyoxal. (R)-S-Lactoylglutathione <=> Glutathione + Methylglyoxal (R02530, EC 4.4.1.5). Catalysed by lactoylglutathione lyase: GLO1 (141985203).
- Prostaglandin F2alpha <=> Prostaglandin E2. Prostaglandin F2alpha + NADP+ <=> Prostaglandin E2 + NADPH + H+ (R02581, EC 1.1.1.184, 1.1.1.189). Catalysed by carbonyl reductase 1: 141997786.
- Prostaglandin E2 <=> Prostaglandin H2. Prostaglandin H2 <=> Prostaglandin E2 (R02265, EC 5.3.99.3). Catalysed by microsomal prostaglandin-E synthase 2: PTGES2 (141999825).
- N-Trimethyl-2-aminoethylphosphonate <=> CMP-N-trimethyl-2-aminoethylphosphonate. CTP + N-Trimethyl-2-aminoethylphosphonate <=> Diphosphate + CMP-N-trimethyl-2-aminoethylphosphonate (R02590, EC 2.7.7.15). Catalysed by choline-phosphate cytidylyltransferase: PCYT1A, PCYT1B.
- CMP-N-trimethyl-2-aminoethylphosphonate <=> Diacylglyceryl-N-trimethyl-2-aminoethylphosphonate. CMP-N-trimethyl-2-aminoethylphosphonate + 1,2-Diacyl-sn-glycerol <=> CMP + Diacylglyceryl-N-trimethyl-2-aminoethylphosphonate (R04922, EC 2.7.8.2). Catalysed by choline/ethanolamine phosphotransferase: CEPT1.
- beta-D-Fructose 2,6-bisphosphate <=> beta-D-Fructose 6-phosphate. beta-D-Fructose 2,6-bisphosphate + H2O <=> beta-D-Fructose 6-phosphate + Orthophosphate (R02731, EC 3.1.3.46). Catalysed by 6-phosphofructo-2-kinase / fructose-2,6-biphosphatase 3: PFKFB3 (141980921); fructose-2,6-bisphosphatase: TIGAR (141985009).
- beta-D-Fructose 6-phosphate <=> alpha-D-Glucose 6-phosphate. alpha-D-Glucose 6-phosphate <=> beta-D-Fructose 6-phosphate (R02740, EC 5.3.1.9). Catalysed by glucose-6-phosphate isomerase: GPI.
- 2-Deoxy-D-ribose 1-phosphate <=> 2-Deoxy-D-ribose 5-phosphate (R02749, EC 5.4.2.7). Catalysed by phosphoglucomutase / phosphopentomutase: PGM2.
- 2-Deoxy-D-ribose 5-phosphate <=> Deoxyribose. 2-Deoxy-D-ribose 5-phosphate + ADP <=> Deoxyribose + ATP (R02750, EC 2.7.1.15). Catalysed by ribokinase: RBKS.
- 3-Oxoacyl-[acyl-carrier protein] <=> (3R)-3-Hydroxyacyl-[acyl-carrier protein]. (3R)-3-Hydroxyacyl-[acyl-carrier protein] + NADP+ <=> 3-Oxoacyl-[acyl-carrier protein] + NADPH + H+ (R02767, EC 1.1.1.-). Catalysed by carbonyl reductase 4 / 3-oxoacyl-[acyl-carrier protein] reductase beta subunit: CBR4.
- (3R)-3-Hydroxyacyl-[acyl-carrier protein] <=> trans-2,3-Dehydroacyl-[acyl-carrier protein]. (3R)-3-Hydroxyacyl-[acyl-carrier protein] <=> trans-2,3-Dehydroacyl-[acyl-carrier protein] + H2O (R10208, EC 4.2.1.-). Catalysed by 3-hydroxyacyl-thioester dehydratase, animal type: HTD2.
- P1,P4-Bis(5'-xanthosyl) tetraphosphate <=> XTP. P1,P4-Bis(5'-xanthosyl) tetraphosphate + H2O <=> XTP + Xanthosine 5'-phosphate (R02805, EC 3.6.1.17). Catalysed by bis(5'-nucleosidyl)-tetraphosphatase: NUDT2.
- XTP <=> Xanthosine 5'-phosphate. XTP + H2O <=> Xanthosine 5'-phosphate + Diphosphate (R02720, EC 3.6.1.66). Catalysed by XTP/dITP diphosphohydrolase: ITPA.
- 21-Deoxycortisol <=> Cortisol. 21-Deoxycortisol + [Reduced NADPH---hemoprotein reductase] + Oxygen <=> Cortisol + [Oxidized NADPH---hemoprotein reductase] + H2O (R02838, EC 1.14.14.16). Catalysed by steroid 21-monooxygenase: CYP21A2.
- 5-Hydroxyindoleacetaldehyde <=> Serotonin. Serotonin + H2O + Oxygen <=> 5-Hydroxyindoleacetaldehyde + Ammonia + Hydrogen peroxide (R02908, EC 1.4.3.4). Catalysed by monoamine oxidase: MAOA, 141996867.
- Pantetheine <=> Pantetheine 4'-phosphate. ATP + Pantetheine <=> ADP + Pantetheine 4'-phosphate (R02971, EC 2.7.1.33). Catalysed by type II pantothenate kinase: PANK2, PANK1, PANK3.
- Leukotriene B4 <=> Leukotriene A4. Leukotriene A4 + H2O <=> Leukotriene B4 (R03057, EC 3.3.2.6). Catalysed by leukotriene-A4 hydrolase: LTA4H (141980550).
- Leukotriene A4 <=> 5(S)-HPETE. 5(S)-HPETE <=> Leukotriene A4 + H2O (R03058, EC 1.13.11.34). Catalysed by arachidonate 5-lipoxygenase: ALOX5 (141990833).
- 5(S)-HPETE <=> Arachidonate. Arachidonate + Oxygen <=> 5(S)-HPETE (R01595, EC 1.13.11.34). Catalysed by arachidonate 5-lipoxygenase: ALOX5.
- Leukotriene C4 <=> Leukotriene A4. Leukotriene A4 + Glutathione <=> Leukotriene C4 (R03059, EC 4.4.1.20). Catalysed by leukotriene-C4 synthase: 141992733.
- 3-Mercaptolactate <=> Mercaptopyruvate. 3-Mercaptolactate + NAD+ <=> Mercaptopyruvate + NADH + H+ (R03104, EC 1.1.1.27). Catalysed by L-lactate dehydrogenase: LDHB, 141988861.
- N-Formyl-L-aspartate <=> L-Aspartate. N-Formyl-L-aspartate + H2O <=> Formate + L-Aspartate (R00526, EC 3.5.1.15). Catalysed by aspartoacylase: ASPA.
- 4-Trimethylammoniobutanal <=> 4-Trimethylammoniobutanoate. 4-Trimethylammoniobutanal + NAD+ + H2O <=> 4-Trimethylammoniobutanoate + NADH + H+ (R03283, EC 1.2.1.3, 1.2.1.47). Catalysed by aldehyde dehydrogenase (NAD+): ALDH16A1, ALDH2, ALDH3A2; aldehyde dehydrogenase family 9 member A1: ALDH9A1; aldehyde dehydrogenase family 7 member A1: ALDH7A1.
- Pseudouridine <=> Pseudouridine 5'-phosphate. ATP + Pseudouridine <=> ADP + Pseudouridine 5'-phosphate (R03315, EC 2.7.1.83). Catalysed by pseudouridylate synthase / pseudouridine kinase: 141978212.
- D-myo-Inositol 1,3-bisphosphate <=> Inositol 1-phosphate. D-myo-Inositol 1,3-bisphosphate + H2O <=> Inositol 1-phosphate + Orthophosphate (R03330, EC 3.1.3.64). Catalysed by myotubularin: MTM1.
- Protein lysine <=> Procollagen 5-hydroxy-L-lysine. Protein lysine + 2-Oxoglutarate + Oxygen <=> Procollagen 5-hydroxy-L-lysine + Succinate + CO2 (R03376, EC 1.14.11.4). Catalysed by procollagen-lysine,2-oxoglutarate 5-dioxygenase 1: PLOD1 (142000733); procollagen-lysine,2-oxoglutarate 5-dioxygenase 2: PLOD2 (141993946).
- Procollagen 5-hydroxy-L-lysine <=> 5-(D-Galactosyloxy)-L-lysine-procollagen. UDP-alpha-D-galactose + Procollagen 5-hydroxy-L-lysine <=> UDP + 5-(D-Galactosyloxy)-L-lysine-procollagen (R03380, EC 2.4.1.50). Catalysed by collagen beta-1,O-galactosyltransferase: COLGALT1 (141975065), COLGALT2 (141992849).
- L-Hydroxylysine <=> 5-Phosphooxy-L-lysine. GTP + L-Hydroxylysine <=> GDP + 5-Phosphooxy-L-lysine (R03378, EC 2.7.1.81). Catalysed by hydroxylysine kinase: HYKK (141995163).
- 1-(1-Alkenyl)-sn-glycero-3-phosphoethanolamine <=> sn-Glycero-3-phosphoethanolamine. 1-(1-Alkenyl)-sn-glycero-3-phosphoethanolamine + H2O <=> Aldehyde + sn-Glycero-3-phosphoethanolamine (R03415, EC 3.3.2.2). Catalysed by alkenylglycerophosphocholine hydrolase: TMEM86B (141976717), TMEM86A (141988854).
- N6,N6,N6-Trimethyl-L-lysine <=> (3S)-3-Hydroxy-N6,N6,N6-trimethyl-L-lysine. N6,N6,N6-Trimethyl-L-lysine + 2-Oxoglutarate + Oxygen <=> (3S)-3-Hydroxy-N6,N6,N6-trimethyl-L-lysine + Succinate + CO2 (R03451, EC 1.14.11.8). Catalysed by trimethyllysine dioxygenase: TMLHE (141994159).
- 1D-myo-Inositol 3,4,5,6-tetrakisphosphate <=> 1D-myo-Inositol 1,3,4,5,6-pentakisphosphate. ATP + 1D-myo-Inositol 3,4,5,6-tetrakisphosphate <=> ADP + 1D-myo-Inositol 1,3,4,5,6-pentakisphosphate (R03479, EC 2.7.1.134). Catalysed by inositol-1,3,4-trisphosphate 5/6-kinase / inositol-tetrakisphosphate 1-kinase: 141976342, ITPK1.
- Phylloquinone <=> Vitamin K1 epoxide. Phylloquinone + Oxidized dithiothreitol + H2O <=> Vitamin K1 epoxide + Dithiothreitol (R03511, EC 1.17.4.4). Catalysed by vitamin-K-epoxide reductase (warfarin-sensitive): 141988501, VKORC1L1 (142000469).
- Vitamin K1 epoxide <=> Phylloquinol. Gla protein + Vitamin K1 epoxide + H2O <=> Gla protein precursor + Phylloquinol + CO2 + Oxygen (R05144, EC 4.1.1.90). Catalysed by vitamin K-dependent gamma-carboxylase: GGCX (141978299).
- 2-Hydroxyglutarate <=> 2-Oxoglutarate. 2-Hydroxyglutarate + FAD <=> 2-Oxoglutarate + FADH2 (R03534, EC 1.1.99.2). Catalysed by 2-hydroxyglutarate dehydrogenase: L2HGDH (141989636).
- Carbamate <=> Carbamoyl phosphate. ATP + Carbamate <=> ADP + Carbamoyl phosphate (R01395, EC 6.3.5.5). Catalysed by carbamoyl-phosphate synthase / aspartate carbamoyltransferase / dihydroorotase: CAD.
- L-Selenocysteine <=> L-Alanine + Hydrogen selenide. L-Selenocysteine + Reduced acceptor <=> Hydrogen selenide + L-Alanine + Acceptor (R03599, EC 4.4.1.16). Catalysed by selenocysteine lyase: SCLY (141994147).
- Hydrogen selenide <=> Selenophosphoric acid. ATP + Hydrogen selenide + H2O <=> AMP + Selenophosphoric acid + Orthophosphate (R03595, EC 2.7.9.3). Catalysed by selenide, water dikinase: 141976552, SEPHS1 (141980895).
- Selenophosphoric acid <=> L-Selenocysteinyl-tRNA(Sec). O-Phosphoseryl-tRNA(Sec) + Selenophosphoric acid + H2O <=> L-Selenocysteinyl-tRNA(Sec) + 2 Orthophosphate (R08224, EC 2.9.1.2). Catalysed by O-phospho-L-seryl-tRNASec:L-selenocysteinyl-tRNA synthase: SEPSECS (141985958).
- Linoleate <=> Phosphatidylcholine. Phosphatidylcholine + H2O <=> 1-Acyl-sn-glycero-3-phosphocholine + Linoleate (R07064, EC 3.1.1.4). Catalysed by secretory phospholipase A2: 141984352, PLA2G12B, PLA2G10, PLA2G3, PLA2G1B, PROCA1, 142000830; phospholipase B1, membrane-associated: PLB1; cytosolic phospholipase A2: 141989761, 141990086; calcium-independent phospholipase A2: PLA2G6.
- Glutaminyl-tRNA <=> L-Glutamine. ATP + L-Glutamine + tRNA(Gln) <=> AMP + Diphosphate + Glutaminyl-tRNA (R03652, EC 6.1.1.18). Catalysed by glutaminyl-tRNA synthetase: QARS1 (141990324).
- L-Dopachrome <=> 5,6-Dihydroxyindole-2-carboxylate (R03673, EC 5.3.3.12). Catalysed by dopachrome tautomerase: DCT (141982460).
- 5,6-Dihydroxyindole-2-carboxylate <=> 5,6-Indolequinone-2-carboxylic acid. 2 5,6-Dihydroxyindole-2-carboxylate + Oxygen <=> 2 5,6-Indolequinone-2-carboxylic acid + 2 H2O (R08965, EC 1.14.18.-). Catalysed by tyrosinase-related protein 1: TYRP1 (141988262).
- 5,6-Dihydroxyindole <=> Indole-5,6-quinone. 2 5,6-Dihydroxyindole + Oxygen <=> 2 Indole-5,6-quinone + 2 H2O (R04884, EC 1.14.18.1). Catalysed by tyrosinase: TYR.
- 2-Dehydro-3-deoxy-L-fuconate <=> L-Fuconate. L-Fuconate <=> 2-Dehydro-3-deoxy-L-fuconate + H2O (R03688, EC 4.2.1.68). Catalysed by L-fuconate dehydratase: ENOSF1 (141982452).
- Aminoacetone <=> Methylglyoxal. Aminoacetone + H2O + Oxygen <=> Methylglyoxal + Ammonia + Hydrogen peroxide (R02529, EC 1.4.3.21, 1.4.3.4). Catalysed by monoamine oxidase: MAOA, 141996867; primary-amine oxidase: 141978378.
- Linoleoyl-CoA <=> gamma-Linolenoyl-CoA. Linoleoyl-CoA + 2 Ferrocytochrome b5 + Oxygen + 2 H+ <=> gamma-Linolenoyl-CoA + 2 Ferricytochrome b5 + 2 H2O (R03814, EC 1.14.19.3). Catalysed by acyl-CoA 6-desaturase (Delta-6 desaturase): FADS2 (141988739).
- Phylloquinone <=> Phylloquinol. Phylloquinone + NADH + H+ <=> Phylloquinol + NAD+ (R03816, EC 1.6.5.2). Catalysed by NAD(P)H dehydrogenase (quinone): NQO1.
- Tryparedoxin <=> Tryparedoxin disulfide. 2'-Deoxyribonucleoside diphosphate + Tryparedoxin disulfide + H2O <=> Ribonucleoside diphosphate + Tryparedoxin (R08363, EC 1.17.4.1). Catalysed by ribonucleoside-diphosphate reductase subunit M1: RRM1; ribonucleoside-diphosphate reductase subunit M2: RRM2B, RRM2.
- Protein lysine <=> Protein N6-methyl-L-lysine. Protein lysine + S-Adenosyl-L-methionine <=> Protein N6-methyl-L-lysine + S-Adenosyl-L-homocysteine (R03875, EC 2.1.1.354, 2.1.1.355, 2.1.1.356, 2.1.1.357, 2.1.1.359, 2.1.1.360, 2.1.1.361, 2.1.1.364, 2.1.1.367, 2.1.1.370, 2.1.1.371, 2.1.1.60). Catalysed by [histone H3]-lysine9 N-methyltransferase (ecotropic virus integration site 1 protein): MECOM (141993855); [histone H3]-lysine4 N-trimethyltransferase ASH1L: ASH1L (141977305); [histone H3]-lysine4 N-trimethyltransferase MLL1: KMT2A (141976016); [histone H3]-lysine4 N-trimethyltransferase MLL3: KMT2C (141983303); [histone H3]-lysine4 N-trimethyltransferase MLL5: KMT2E (141980834); [histone H3]-lysine9 N-trimethyltransferase SUV39H: SUV39H1 (141976636), SUV39H2 (141980884); [histone H3]-lysine4 N-trimethyltransferase SETD1: SETD1A (141988483), SETD1B (141999189); [histone H3]-lysine36 N-trimethyltransferase: SETD2 (141983374); [histone H3]-lysine36 N-dimethyltransferase NSD2: NSD2 (141986839); [histone H3]-lysine4 N-dimethyltransferase / [histone H3]-lysine27 N-dimethyltransferase: NSD3 (141978258); [histone H3]-lysine4/36 N-trimethyltransferase SMYD: SMYD3 (141984120), SMYD2 (141985293), SMYD1 (141986868); [histone H3]-lysine79 N-trimethyltransferase: DOT1L (141977757); [histone H4]-lysine20 N-methyltransferase SETD8: KMT5A (141999184); [histone H3]-lysine27 N-trimethyltransferase EZH2: EZH2 (141982842); [histone H3]-lysine4 N-methyltransferase: SETD7 (141986425); [histone H3]-lysine9 N-trimethyltransferase PRDM2: PRDM2 (141974326); [histone H3]-lysine36 N-dimethyltransferase SETMAR: 141990400; [histone H3]-lysine4 N-trimethyltransferase MLL4: KMT2B (141977502); [histone H3]-lysine36 N-dimethyltransferase NSD1: NSD1 (141991815); [histone H3]-lysine27 N-trimethyltransferase EZH1: EZH1 (141978667); calmodulin-lysine N-methyltransferase: CAMKMT (141985349); [histone H4]-lysine20 N-methyltransferase PRDM6: PRDM6 (141988202); [histone H3]-lysine9 N-methyltransferase: PRDM16 (141974409).
- Protein N6-methyl-L-lysine <=> Protein N6,N6-dimethyl-L-lysine. S-Adenosyl-L-methionine + Protein N6-methyl-L-lysine <=> S-Adenosyl-L-homocysteine + Protein N6,N6-dimethyl-L-lysine (R04866, EC 2.1.1.354, 2.1.1.355, 2.1.1.356, 2.1.1.357, 2.1.1.359, 2.1.1.360, 2.1.1.370, 2.1.1.371, 2.1.1.60). Catalysed by [histone H3]-lysine4 N-trimethyltransferase ASH1L: ASH1L; [histone H3]-lysine4 N-trimethyltransferase MLL1: KMT2A; [histone H3]-lysine4 N-trimethyltransferase MLL3: KMT2C; [histone H3]-lysine4 N-trimethyltransferase MLL5: KMT2E; [histone H3]-lysine9 N-trimethyltransferase SUV39H: SUV39H1, SUV39H2; [histone H3]-lysine4 N-trimethyltransferase SETD1: SETD1A, SETD1B; [histone H3]-lysine36 N-trimethyltransferase: SETD2; [histone H3]-lysine36 N-dimethyltransferase NSD2: NSD2; [histone H3]-lysine4 N-dimethyltransferase / [histone H3]-lysine27 N-dimethyltransferase: NSD3; [histone H3]-lysine4/36 N-trimethyltransferase SMYD: SMYD3, SMYD2, SMYD1; [histone H3]-lysine79 N-trimethyltransferase: DOT1L; [histone H3]-lysine27 N-trimethyltransferase EZH2: EZH2; [histone H3]-lysine9 N-trimethyltransferase PRDM2: PRDM2; [histone H3]-lysine36 N-dimethyltransferase SETMAR: 141990400; [histone H3]-lysine4 N-trimethyltransferase MLL4: KMT2B; [histone H3]-lysine36 N-dimethyltransferase NSD1: NSD1; [histone H3]-lysine27 N-trimethyltransferase EZH1: EZH1; calmodulin-lysine N-methyltransferase: CAMKMT.
- Protein N6,N6-dimethyl-L-lysine <=> Protein N6,N6,N6-trimethyl-L-lysine. S-Adenosyl-L-methionine + Protein N6,N6-dimethyl-L-lysine <=> S-Adenosyl-L-homocysteine + Protein N6,N6,N6-trimethyl-L-lysine (R04867, EC 2.1.1.354, 2.1.1.355, 2.1.1.356, 2.1.1.359, 2.1.1.360, 2.1.1.366, 2.1.1.60). Catalysed by [histone H3]-lysine4 N-trimethyltransferase ASH1L: ASH1L; [histone H3]-lysine4 N-trimethyltransferase MLL1: KMT2A; [histone H3]-lysine4 N-trimethyltransferase MLL3: KMT2C; [histone H3]-lysine4 N-trimethyltransferase MLL5: KMT2E; [histone H3]-lysine9 N-trimethyltransferase SUV39H: SUV39H1, SUV39H2; [histone H3]-N6,N6-dimethyl-lysine9 N-methyltransferase: SETDB1 (141977282); [histone H3]-lysine4 N-trimethyltransferase SETD1: SETD1A, SETD1B; [histone H3]-lysine36 N-trimethyltransferase: SETD2; [histone H3]-lysine36 N-dimethyltransferase NSD2: NSD2; [histone H3]-lysine4 N-dimethyltransferase / [histone H3]-lysine27 N-dimethyltransferase: NSD3; [histone H3]-lysine4/36 N-trimethyltransferase SMYD: SMYD3, SMYD2, SMYD1; [histone H3]-lysine79 N-trimethyltransferase: DOT1L; [histone H3]-lysine27 N-trimethyltransferase EZH2: EZH2; [histone H3]-lysine9 N-trimethyltransferase PRDM2: PRDM2; [histone H3]-lysine4 N-trimethyltransferase MLL4: KMT2B; [histone H3]-lysine36 N-dimethyltransferase NSD1: NSD1; [histone H3]-lysine27 N-trimethyltransferase EZH1: EZH1; calmodulin-lysine N-methyltransferase: CAMKMT.
- Glutaminyl-tRNA <=> L-Glutamyl-tRNA(Gln). Glutaminyl-tRNA + L-Glutamate + Orthophosphate + ADP <=> L-Glutamyl-tRNA(Gln) + L-Glutamine + ATP + H2O (R03905, EC 6.3.5.7). Catalysed by aspartyl-tRNA(Asn)/glutamyl-tRNA(Gln) amidotransferase subunit B: GATB (141986478); aspartyl-tRNA(Asn)/glutamyl-tRNA(Gln) amidotransferase subunit C: GATC (141999281).
- Chondroitin <=> Dermatan (R04104, EC 5.1.3.19). Catalysed by chondroitin-glucuronate 5-epimerase: DSEL (141982517), 141984847.
- 3-Hydroxyisovaleryl-CoA <=> 3-Methylcrotonyl-CoA. 3-Hydroxyisovaleryl-CoA <=> 3-Methylcrotonyl-CoA + H2O (R04137, EC 4.2.1.17). Catalysed by enoyl-CoA hydratase: ECHS1; enoyl-CoA hydratase / 3-hydroxyacyl-CoA dehydrogenase / 3,2-trans-enoyl-CoA isomerase: EHHADH; enoyl-CoA hydratase / long-chain 3-hydroxyacyl-CoA dehydrogenase: HADHA.
- 2-Acyl-1-alkyl-sn-glycero-3-phosphate <=> 1-Alkyl-2-acylglycerol. 2-Acyl-1-alkyl-sn-glycero-3-phosphate + H2O <=> 1-Alkyl-2-acylglycerol + Orthophosphate (R04162, EC 3.1.3.4). Catalysed by phospholipid phosphatase: 141974834, PLPP2, PLPP1, PLPP3.
- alpha-D-Galactosyl-(1->4)-beta-D-galactosyl-(1->4)-beta-D-glucosyl-(1<->1)-ceramide <=> Lactosylceramide. alpha-D-Galactosyl-(1->4)-beta-D-galactosyl-(1->4)-beta-D-glucosyl-(1<->1)-ceramide + H2O <=> D-Galactose + Lactosylceramide (R03618, EC 3.2.1.22). Catalysed by alpha-galactosidase: GLA.
- (2S,3S)-3-Hydroxy-2-methylbutanoyl-CoA <=> 2-Methylacetoacetyl-CoA. (2S,3S)-3-Hydroxy-2-methylbutanoyl-CoA + NAD+ <=> 2-Methylacetoacetyl-CoA + NADH + H+ (R04203, EC 1.1.1.178, 1.1.1.35). Catalysed by enoyl-CoA hydratase / 3-hydroxyacyl-CoA dehydrogenase / 3,2-trans-enoyl-CoA isomerase: EHHADH; 3-hydroxyacyl-CoA dehydrogenase / 3-hydroxy-2-methylbutyryl-CoA dehydrogenase: HSD17B10 (141976409).
- (2S,3S)-3-Hydroxy-2-methylbutanoyl-CoA <=> 2-Methylbut-2-enoyl-CoA. (2S,3S)-3-Hydroxy-2-methylbutanoyl-CoA <=> 2-Methylbut-2-enoyl-CoA + H2O (R04204, EC 4.2.1.17). Catalysed by enoyl-CoA hydratase: ECHS1; enoyl-CoA hydratase / 3-hydroxyacyl-CoA dehydrogenase / 3,2-trans-enoyl-CoA isomerase: EHHADH; enoyl-CoA hydratase / long-chain 3-hydroxyacyl-CoA dehydrogenase: HADHA.
- 2-Methylbut-2-enoyl-CoA <=> (S)-2-Methylbutanoyl-CoA. (S)-2-Methylbutanoyl-CoA + Acceptor <=> 2-Methylbut-2-enoyl-CoA + Reduced acceptor (R03172, EC 1.3.8.1, 1.3.8.5, 1.3.8.7). Catalysed by butyryl-CoA dehydrogenase: ACADS; acyl-CoA dehydrogenase: ACADM; short-chain 2-methylacyl-CoA dehydrogenase: ACADSB.
- 2-Aminoethylphosphonate <=> CMP-2-aminoethylphosphonate. CTP + 2-Aminoethylphosphonate <=> Diphosphate + CMP-2-aminoethylphosphonate (R04247, EC 2.7.7.14). Catalysed by ethanolamine-phosphate cytidylyltransferase: PCYT2.
- CMP-2-aminoethylphosphonate <=> Diacylglyceryl-2-aminoethylphosphonate. CMP-2-aminoethylphosphonate + 1,2-Diacyl-sn-glycerol <=> CMP + Diacylglyceryl-2-aminoethylphosphonate (R04920, EC 2.7.8.1). Catalysed by ethanolaminephosphotransferase: SELENOI; choline/ethanolamine phosphotransferase: CEPT1.
- 1-(1-Alkenyl)-sn-glycero-3-phosphoethanolamine <=> O-1-Alk-1-enyl-2-acyl-sn-glycero-3-phosphoethanolamine. Acyl-CoA + 1-(1-Alkenyl)-sn-glycero-3-phosphoethanolamine <=> CoA + O-1-Alk-1-enyl-2-acyl-sn-glycero-3-phosphoethanolamine (R04413, EC 2.3.1.121). Catalysed by lysophospholipid acyltransferase: LPCAT4.
- O-1-Alk-1-enyl-2-acyl-sn-glycero-3-phosphoethanolamine <=> 1-Alkyl-2-acylglycerophosphoethanolamine. 1-Alkyl-2-acylglycerophosphoethanolamine + 2 Ferrocytochrome b5 + Oxygen + 2 H+ <=> O-1-Alk-1-enyl-2-acyl-sn-glycero-3-phosphoethanolamine + 2 Ferricytochrome b5 + 2 H2O (R04571, EC 1.14.19.77). Catalysed by plasmanylethanolamine desaturase: 141996814, PEDS1 (141997610).
- O-1-Alk-1-enyl-2-acyl-sn-glycero-3-phosphoethanolamine <=> 1-Alkenyl-2-acylglycerol. O-1-Alk-1-enyl-2-acyl-sn-glycero-3-phosphoethanolamine + CMP <=> 1-Alkenyl-2-acylglycerol + CDP-ethanolamine (R07384, EC 2.7.8.1). Catalysed by ethanolaminephosphotransferase: SELENOI; choline/ethanolamine phosphotransferase: CEPT1.
- O-1-Alk-1-enyl-2-acyl-sn-glycero-3-phosphoethanolamine <=> 2-Acyl-1-(1-alkenyl)-sn-glycero-3-phosphate. O-1-Alk-1-enyl-2-acyl-sn-glycero-3-phosphoethanolamine + H2O <=> 2-Acyl-1-(1-alkenyl)-sn-glycero-3-phosphate + Ethanolamine (R07385, EC 3.1.4.4). Catalysed by phospholipase D1/2: PLD2, PLD1; phospholipase D3/4: PLD3, PLD4, 141991494.
- Phosphatidylinositol-3,4,5-trisphosphate <=> 1-Phosphatidyl-D-myo-inositol 4,5-bisphosphate. Phosphatidylinositol-3,4,5-trisphosphate + H2O <=> 1-Phosphatidyl-D-myo-inositol 4,5-bisphosphate + Orthophosphate (R04513, EC 3.1.3.67). Catalysed by phosphatidylinositol-3,4,5-trisphosphate 3-phosphatase and dual-specificity protein phosphatase PTEN: PTEN.
- Phosphatidylinositol-3,4,5-trisphosphate <=> 1-Phosphatidyl-D-myo-inositol 4,5-bisphosphate. ATP + 1-Phosphatidyl-D-myo-inositol 4,5-bisphosphate <=> ADP + Phosphatidylinositol-3,4,5-trisphosphate (R04545, EC 2.7.1.153). Catalysed by phosphatidylinositol-4,5-bisphosphate 3-kinase catalytic subunit alpha/beta/delta: PIK3CD (141974319), 141978838, PIK3CA (141993830), PIK3CB (141994023); phosphatidylinositol-4,5-bisphosphate 3-kinase catalytic subunit gamma: PIK3CG (141980825).
